L-rhamnose degradation I in Phocaeicola plebeius DSM 17135
Subsystem of Generated by homology with MetaCyc database (JunGeng/Microbiota-D3), a genome-scale metabolic model of Phocaeicola plebeius DSM 17135. It holds 4 reactions and 5 genes.

- alpha-L-rhamnopyranose => beta-L-rhamnopyranose in the system. L-rhamnose mutarotase (EC 5.1.3.32), encoded by rhaM. Rhea 25584.
- beta-L-rhamnopyranose <=> keto-L-rhamnulose in the system. L-rhamnose isomerase (EC 5.3.1.14), encoded by BACPLE_RS06880. Rhea 23163; KEGG R02437.
- ATP + CPD-16567 => ADP + H+ + L-rhamnulose 1-phosphate in the system. rhamnulokinase (EC 2.7.1.5), encoded by BACPLE_RS06875 or BACPLE_RS13315. Rhea 20118; KEGG R03014.
- L-rhamnulose 1-phosphate <=> glycerone phosphate + (S)-lactaldehyde in the system. rhamnulose-1-phosphate aldolase;L-rhamnulose 1-phosphate aldolase (EC 4.1.2.19), encoded by rhaD. Rhea 19692; KEGG R02263.

Genes: rhaM, rhaD, BACPLE_RS06875, BACPLE_RS13315, BACPLE_RS06880